Ubiquinone and other terpenoid-quinone biosynthesis in an organism or community that the file does not name
Subsystem of 1496.17442.PATRIC.KEGGprot.bhi (csbl/cdifficile_diet_interactions), a genome-scale metabolic model of an organism or community that the file does not name. It holds 15 reactions and 28 genes.
The model file names no subsystems; reactions are grouped by the subsystem or pathway that their identifiers have in BiGG, VMH, KEGG or MetaCyc, so a group may be only a fragment of its pathway.
Identifiers like dmz:X794_02625 are KEGG genes, often of other species, which seem to stand in for this genome's matching genes.

reaction | equation | compartment | EC | gene rule | PMID
R05614 | S-Adenosyl-L-methionine + 2-Octaprenyl-3-methyl-5-hydroxy-6-methoxy-1,4-benzoquinone ⇌ S-Adenosyl-homocysteine + Ubiquinone-8 + 3 H+ | cytosol | 2.1.1.64 | dmz:X794_02625 or bsaf:BSL056_18985 | -
S-Adenosyl-L-Methionine:3-(All-Trans-Octaprenyl)Benzene-1,2-Diol 2-O-Methyltransferase | 2-Octaprenyl-6-hydroxyphenol + S-Adenosyl-L-methionine ⇌ 2-Octaprenyl-6-methoxyphenol + S-Adenosyl-homocysteine + H+ | cytosol | 2.1.1.222 | dmz:X794_02625 or bsaf:BSL056_18985 | -
S-Adenosyl-L-Methionine:3-Polyprenylcatechol 1-O-Methyltransferase; | 3-Polyprenylcatechol + S-Adenosyl-L-methionine ⇌ 2-Polyprenyl-6-methoxyphenol + S-Adenosyl-homocysteine + H+ | cytosol | 2.1.1.-, 2.1.1.222 | dmz:X794_02625 or bsaf:BSL056_18985 | -
R08781 | 2-Polyprenyl-3-methyl-5-hydroxy-6-methoxy-1,4-benzoquinone + S-Adenosyl-L-methionine ⇌ Q + S-Adenosyl-homocysteine | cytosol | 2.1.1.114, 2.1.1.64 | dmz:X794_02625 or bsaf:BSL056_18985 | -
R08774 | 2-Polyprenyl-6-methoxy-1,4-benzoquinone + S-Adenosyl-L-methionine ⇌ 2-Polyprenyl-3-methyl-6-methoxy-1,4-benzoquinone + S-Adenosyl-homocysteine + H+ | cytosol | 2.1.1.201 | sali:L593_04045 or abat:CFX1CAM_1193 or ppac:PAP_00210 | -
S-Adenosyl-L-Methione:Demethylmenaquinone Methyltransferase | 2dmmq7 + S-Adenosyl-L-methionine ⇌ S-Adenosyl-homocysteine + H+ + mql7 | cytosol | 2.1.1.163 | sali:L593_04045 or abat:CFX1CAM_1193 or ppac:PAP_00210 | -
S-adenosyl-L-methione:demethylmenaquinol methyltransferase | Demethylmenaquinol + S-Adenosyl-L-methionine ⇌ S-Adenosyl-homocysteine + H+ + Menaquinol | cytosol | 2.1.1.163 | sali:L593_04045 or abat:CFX1CAM_1193 or ppac:PAP_00210 | -
Nadh:Menaquinone Oxidoreductase | mql7 + NADH + H+ ⇌ Menaquinol + NAD | cytosol | 1.6.5.2 | cdc:CD196_1330 or mhi:Mhar_2273 or dto:TOL2_C35980 or rpj:N234_36945 or cdf:CD630_08100 or fse:DI487_14690 or dwd:DSCW_49790 or aeo:O23A_p4410 or dat:HRM2_16600 or bbp:BBPR_1114 | -
rxn03397_c | 2-Octaprenyl-6-methoxy-1,4-benzoquinone + S-Adenosyl-L-methionine → 2-Octaprenyl-3-methyl-6-methoxy-1,4-benzoquinone + S-Adenosyl-homocysteine + H+ | cytosol | 2.1.1.201 | sali:L593_04045 or abat:CFX1CAM_1193 or ppac:PAP_00210 | -
rxn04674 | Demethylphylloquinone + S-Adenosyl-L-methionine → Vitamin K1 + S-Adenosyl-homocysteine + H+ | cytosol | 2.1.1.163 | sali:L593_04045 or abat:CFX1CAM_1193 or ppac:PAP_00210 | -
Tyrosine Transaminase | L-Tyrosine + 2-Oxoglutarate ⇌ p-hydroxyphenylpyruvate + L-Glutamate | cytosol | 2.6.1.1, 2.6.1.5, 2.6.1.57 | cdf:CD630_22000 or cdf:CD630_01070 or tep:TepRe1_2041 or cdf:CD630_13390 or mdv:C5Q96_00430 or cdf:CD630_15490 or pdc:CDIF630_03092 or cls:CXIVA_19770 or cdf:CD630_23820 | -
4-Hydroxyphenylpyruvate-Dioxygenase-Rxn.E | O2 + p-hydroxyphenylpyruvate → CO2 + Homogentisate | cytosol | 1.13.11.27 | eta:ETA_15010 | -
RXN-2562 | delta-Tocopherol + S-Adenosyl-L-methionine → beta-Tocopherol + S-Adenosyl-homocysteine + H+ | cytosol | 2.1.1.95 | plp:Ple7327_2620 or syp:SYNPCC7002_A1791 | -
S-adenosyl-L-methionine:gamma-tocopherol 5-O-methyltransferase | gamma-Tocopherol + S-Adenosyl-L-methionine → Vitamin E + S-Adenosyl-homocysteine + H+ | cytosol | 2.1.1.95 | plp:Ple7327_2620 or syp:SYNPCC7002_A1791 | -
4-hydroxy-3-polyprenylbenzoate carboxy-lyase | 2-Polyprenylphenol + CO2 ⇌ 4-Hydroxy-3-polyprenylbenzoate + H+ | cytosol | 4.1.1.- | din:Selin_2041 | -